Pathway: Acarbose and validamycin biosynthesis - Sphingomonas sp. AAP5
KEGG pathway saap00525
Organism: Sphingomonas sp. AAP5 (Prokaryotes > Bacteria > Alphaproteobacteria > Sphingomonas)
Genes are placed on KEGG's reference pathway by orthology. The organism may not use every step.
Class: Metabolism > Biosynthesis of other secondary metabolites

[Reactions]
- D-Glucose 1-phosphate => dTDP-glucose. dTTP + D-Glucose 1-phosphate <=> Diphosphate + dTDP-glucose (R02328, EC 2.7.7.24). Catalysed by glucose-1-phosphate thymidylyltransferase: rfbA (E2E30_14600).
- dTDP-glucose => dTDP-4-oxo-6-deoxy-D-glucose. dTDP-glucose <=> dTDP-4-oxo-6-deoxy-D-glucose + H2O (R06513, EC 4.2.1.46). Catalysed by dTDP-glucose 4,6-dehydratase: rfbB (E2E30_14605).
